# 2-Oxopent-4-enoate Metabolism (PW685723)

Organism: Streptococcus pneumoniae P1031
Category: Metabolic
Propagated by homology from PW001890

## Description
The pathway starts with trans-cinnamate interacting with a hydrogen ion, an oxygen molecule, and a NADH through a cinnamate dioxygenase resulting in a NAD and a cis-3-(3-Carboxyethenyl)-3,5-cyclohexadiene-1,2-diol which then interact together through a 2,3-dihydroxy-2,3-dihydrophenylpropionate dehydrogenase resulting in the release of a hydrogen ion, an NADH molecule and a 2,3 dihydroxy-trans-cinnamate. The second way by which the 2,3 dihydroxy-trans-cinnamate is acquired is through a 3-hydroxy-trans-cinnamate interacting with a hydrogen ion, a NADH and an oxygen molecule through a 3-(3-hydroxyphenyl)propionate 2-hydroxylase resulting in the release of a NAD molecule, a water molecule and a 2,3-dihydroxy-trans-cinnamate. The compound 2,3 dihydroxy-trans-cinnamate then interacts with an oxygen molecule through a 2,3-dihydroxyphenylpropionate 1,2-dioxygenase resulting in a hydrogen ion and a 2-hydroxy-6-oxonona-2,4,7-triene-1,9-dioate. The latter compound then interacts with a water molecule through a 2-hydroxy-6-oxononatrienedioate hydrolase resulting in a release of a hydrogen ion, a fumarate molecule and (2Z)-2-hydroxypenta-2,4-dienoate. The latter compound reacts spontaneously to isomerize into a 2-oxopent-4-enoate. This compound is then hydrated through a 2-oxopent-4-enoate hydratase resulting in a 4-hydroxy-2-oxopentanoate. This compound then interacts with a 4-hydroxy-2-ketovalerate aldolase resulting in the release of a pyruvate, and an acetaldehyde. The acetaldehyde then interacts with a coenzyme A and a NAD molecule through a acetaldehyde dehydrogenase resulting in a hydrogen ion, a NADH and an acetyl-coa which can be incorporated into the TCA cycle